Gut microbiome atlas model msp_0011: genome-scale metabolic model of Bacteroides thetaiotaomicron (metagenomic species pangenome msp_0011)
An automatically built model of a metagenomic species pangenome from the Human Gut Microbiome Atlas. It has no gene rules.

The model has 2228 reactions, 2044 metabolites and 0 genes. Metabolites by compartment: cytosol 1883, boundary 155, extracellular 5, extracellularC 1.
The model file names no subsystems; reactions are grouped by the subsystem or pathway that their identifiers have in BiGG, VMH, KEGG or MetaCyc, so a group may be only a fragment of its pathway.

Subsystems (reactions, genes):
- Reactions with no subsystem: 678, 0
- Transport: 170, 0
- Exchange and demand reactions: 146, 0
- Purine metabolism: 80, 0
- Pyrimidine metabolism: 57, 0
- Fatty acid biosynthesis: 48, 0
- Porphyrin and chlorophyll metabolism: 41, 0
- Amino sugar and nucleotide sugar metabolism: 30, 0
- Arginine and proline metabolism: 30, 0
- Cysteine and methionine metabolism: 29, 0
- Glycine, serine and threonine metabolism: 27, 0
- Galactose metabolism: 27, 0
- Pentose and glucuronate interconversions: 25, 0
- Glycerophospholipid metabolism: 25, 0
- Glycolysis / Gluconeogenesis: 24, 0
- Starch and sucrose metabolism: 24, 0
- Pentose phosphate pathway: 23, 0
- Alanine, aspartate and glutamate metabolism: 22, 0
- Ubiquinone and other terpenoid-quinone biosynthesis: 21, 0
- Fructose and mannose metabolism: 20, 0
- Steroid hormone biosynthesis: 20, 0
- Metabolism of xenobiotics by cytochrome P450: 20, 0
- Nicotinate and nicotinamide metabolism: 18, 0
- Phenylalanine, tyrosine and tryptophan biosynthesis: 18, 0
- Aminoacyl-tRNA biosynthesis: 18, 0
- Lysine biosynthesis: 17, 0
- One carbon pool by folate: 17, 0
- Glyoxylate and dicarboxylate metabolism: 16, 0
- Folate biosynthesis: 16, 0
- Histidine metabolism: 16, 0
- Terpenoid backbone biosynthesis: 16, 0
- Valine, leucine and isoleucine degradation: 15, 0
- Lipopolysaccharide biosynthesis: 15, 0
- Pantothenate and CoA biosynthesis: 14, 0
- Vitamin B6 metabolism: 14, 0
- Pyruvate metabolism: 14, 0
- Citrate cycle (TCA cycle): 13, 0
- Thiamine metabolism: 13, 0
- Glycerolipid metabolism: 13, 0
- Propanoate metabolism: 13, 0
- Valine, leucine and isoleucine biosynthesis: 13, 0
- Butanoate metabolism: 12, 0
- Drug metabolism - other enzymes: 12, 0
- Benzoate degradation: 11, 0
- Riboflavin metabolism: 11, 0
- Tryptophan metabolism: 11, 0
- Peptidoglycan biosynthesis: 11, 0
- Fatty Acid Degradation: 10, 0
- Methane metabolism: 9, 0
- Sphingolipid metabolism: 9, 0
- Chloroalkane and chloroalkene degradation: 9, 0
- Glutathione metabolism: 8, 0
- Streptomycin biosynthesis: 8, 0
- Primary bile acid biosynthesis: 8, 0
- Selenocompound metabolism: 8, 0
- Phosphonate and phosphinate metabolism: 7, 0
- beta-Alanine metabolism: 7, 0
- Sulfur metabolism: 7, 0
- Tyrosine metabolism: 7, 0
- Aminobenzoate degradation: 7, 0
- Nitrogen metabolism: 6, 0
- Inositol phosphate metabolism: 6, 0
- Chlorocyclohexane and chlorobenzene degradation: 6, 0
- Phenylalanine metabolism: 5, 0
- Taurine and hypotaurine metabolism: 5, 0
- Carbon fixation in photosynthetic organisms: 5, 0
- Biotin metabolism: 5, 0
- Cyanoamino acid metabolism: 5, 0
- Ascorbate and aldarate metabolism: 5, 0
- Polyketide sugar unit biosynthesis: 5, 0
- Carotenoid biosynthesis: 5, 0
- Drug metabolism - cytochrome P450: 5, 0
- D-Glutamine and D-glutamate metabolism: 4, 0
- Lysine degradation: 4, 0
- Ether lipid metabolism: 4, 0
- Lipoic acid metabolism: 4, 0
- Synthesis and degradation of ketone bodies: 3, 0
- Retinol metabolism: 3, 0
- Steroid biosynthesis: 3, 0
- Nitrotoluene degradation: 3, 0
- D-Alanine metabolism: 2, 0
- L-idonate degradation: 2, 0
- Penicillin and cephalosporin biosynthesis: 2, 0
- enterobacterial common antigen biosynthesis: 2, 0
- Phenylpropanoid biosynthesis: 2, 0
- Styrene degradation: 2, 0
- Butirosin and neomycin biosynthesis: 2, 0
- Naphthalene degradation: 2, 0
- Arachidonic acid metabolism: 2, 0
- glycine betaine biosynthesis IV (from glycine): 2, 0
- tetrahydropteridine recycling: 2, 0
- Glycosphingolipid biosynthesis - ganglio series: 2, 0
- Fluorobenzoate degradation: 2, 0
- superpathway of fatty acid biosynthesis II (plant): 2, 0
- (aminomethyl)phosphonate degradation: 1, 0
- Tropane, piperidine and pyridine alkaloid biosynthesis: 1, 0
- pyruvate fermentation to acetate and lactate I: 1, 0
- superoxide radicals degradation: 1, 0
- glucose and glucose-1-phosphate degradation: 1, 0
- superpathway of chorismate metabolism: 1, 0
- S-methyl-5-thio-alpha-D-ribose 1-phosphate degradation II: 1, 0
- pentose phosphate pathway (oxidative branch) I: 1, 0
- sorbitol biosynthesis II: 1, 0
- beta-alanine biosynthesis II: 1, 0
- glycerol degradation V: 1, 0
- choline-O-sulfate degradation: 1, 0
- Fatty acid elongation: 1, 0
- superpathway of (Kdo)2-lipid A biosynthesis: 1, 0
- succinoglycan biosynthesis: 1, 0
- D-arabinose degradation II: 1, 0
- 4-hydroxyphenylacetate degradation: 1, 0
- sedoheptulose bisphosphate bypass: 1, 0
- homospermidine biosynthesis: 1, 0
- L-lysine biosynthesis I: 1, 0
- C5-Branched dibasic acid metabolism: 1, 0
- glycocholate metabolism (bacteria): 1, 0
- phenylmercury acetate degradation: 1, 0
- methylglyoxal degradation VI: 1, 0
- L-cysteine degradation III: 1, 0
- superpathway of seleno-compound metabolism: 1, 0
- catechol degradation to beta-ketoadipate: 1, 0
- D-Arginine and D-ornithine metabolism: 1, 0
- lactose degradation II: 1, 0
- galactitol degradation: 1, 0
- Polycyclic aromatic hydrocarbon degradation: 1, 0
- Toluene degradation: 1, 0
- Dioxin degradation: 1, 0
- Ethylbenzene degradation: 1, 0
- poly(ribitol phosphate) wall teichoic acid biosynthesis I (B. subtilis): 1, 0
- acetyl-CoA fermentation to butanoate II: 1, 0
- Xylene degradation: 1, 0
- Limonene and pinene degradation: 1, 0
- Isoflavonoid biosynthesis: 1, 0
- Biosynthesis of ansamycins: 1, 0
- colanic acid building blocks biosynthesis: 1, 0
- formaldehyde oxidation II (glutathione-dependent): 1, 0
- oxalate degradation II: 1, 0
- long-chain fatty acid activation: 1, 0
- N-Glycan biosynthesis: 1, 0
- Salmonella enterica serotype O:4 O antigen biosynthesis (group B1): 1, 0
- UREA CYCLE: 1, 0
- vancomycin resistance I: 1, 0
- Biosynthesis of unsaturated fatty acids: 1, 0
- Geraniol degradation: 1, 0
- superpathway of cytosolic glycolysis (plants), pyruvate dehydrogenase and TCA cycle: 1, 0
- palmitate biosynthesis I (animals and fungi): 1, 0
- superpathway of branched chain amino acid biosynthesis: 1, 0
- spermine and spermidine degradation I: 1, 0
- superpathway of phospholipid biosynthesis I (bacteria): 1, 0
- Flavone and flavonol biosynthesis: 1, 0
- 1,5-anhydrofructose degradation: 1, 0
- sulfide oxidation III (persulfide dioxygenase): 1, 0
- ketogluconate metabolism: 1, 0
- ATP biosynthesis: 1, 0
- L-leucine degradation I: 1, 0

Biomass reaction Biomass_Bacteria: 54.613 H2O + 59.98 ATP + 0.001787 NAD + 4.5e-05 NADH + 0.000335 NADPH + 0.000112 NADP + 0.000168 CoA + 0.01128 NH3 + 0.000223 FAD + 0.000223 Pyridoxal phosphate + 0.000223 S-Adenosyl-L-methionine + 0.000279 Acetyl-CoA + 0.2557 L-Glutamate + 0.000223 Heme + 0.003008 Mn2+ + 0.5953 Glycine + 0.003008 Zn2+ + 0.4991 L-Alanine + 0.2091 GTP + 0.3334 L-Lysine + 0.2342 L-Aspartate + 0.000223 GSH + 0.00376 Sulfate + 0.2874 L-Arginine + 0.1298 CTP + 0.2557 L-Glutamine + 0.2097 L-Serine + 0.000223 TPP + 0.003008 Cu2+ + 0.1493 L-Methionine + 0.1401 UTP + 0.004512 Ca2+ + 0.05523 L-Tryptophan + 0.18 L-Phenylalanine + 0.134 L-Tyrosine + 3.1e-05 Malonyl-CoA + 9.8e-05 Succinyl-CoA + 0.08899 L-Cysteine + 0.000223 Tetrahydrofolate + 0.004512 Cl- + 0.4378 L-Leucine + 0.02481 dATP + 0.03327 Putrescine + 0.0921 L-Histidine + 0.000223 5-10-Methylenetetrahydrofolate + 0.2148 L-Proline + 0.2342 L-Asparagine + 0.003008 Co2+ + 0.4119 L-Valine + 0.2465 L-Threonine + 0.000223 10-Formyltetrahydrofolate + 0.000223 Chorismate + 0.000223 Riboflavin + 0.02561 dGTP + 0.007519 Mg + 0.006744 Spermidine + 0.2823 L-Isoleucine + 0.000223 5-Methyltetrahydrofolate + 0.02561 dCTP + 0.02481 TTP + 0.000223 Siroheme + 5.5e-05 Bactoprenyl diphosphate + 0.006767 Fe2+ + 0.006767 fe3 + 0.001345 two linked disacharide tripeptide murein units (uncrosslinked, middle of chain) + 0.000605 two disacharide linked murein units, tripeptide crosslinked tetrapeptide (A2pm->D-ala) (middle of chain) + 0.005381 two linked disacharide tetrapeptide murein units (uncrosslinked, middle of chain) + 0.005448 two disacharide linked murein units, tetrapeptide corsslinked tetrapeptide (A2pm->D-ala) (middle of chain) + 0.000673 three disacharide linked murein units (tetrapeptide crosslinked tetrapeptide (A2pm->D-ala) & tetrapeptide corsslinked tetrapeptide (A2pm->D-ala)) (middle of chain) => 59.81 ADP + 58.8062 Phosphate + 0.7498 PPi + 59.81 H+ + Biomass